One subsystem of AGORA2 Lactobacillus crispatus JV V01, a genome-scale metabolic model of Lactobacillus crispatus JV V01, version 2.01: 9 reactions and 3 genes.
Reactions are grouped by the subsystem they have in other AGORA2 strains.

1. Cobinamide adenyltransferase, EC 2.5.1.17
   ATP + Cobinamide + H+ <=> Adenosyl cobinamide + triphosphate(5-)  (cytoplasm)

2. adenosylcobinamide amidohydrolase, EC 3.5.1.90
   adenosyl-cobyric acid + 1-Aminopropan-2-ol <=> Adenosyl cobinamide + H2O  (cytoplasm)
   Genes: WP_005720005.1

3. Adenosyl cobinamide kinase, EC 2.7.1.156
   Adenosyl cobinamide + ATP => Adenosyl cobinamide phosphate + ADP + H+  (cytoplasm)

4. Adenosyl cobinamide phosphate guanyltransferase, EC 2.7.1.156
   Adenosyl cobinamide phosphate + GTP + H+ => Adenosine-GDP-cobinamide + Diphosphate  (cytoplasm)

5. Adenosylcobalamin 5-phosphate synthase, EC 3.1.3.73
   Adenosine-GDP-cobinamide + N1-(alpha-D-ribosyl)-5,6-dimethylbenzimidazole => Adenosylcobalamin + GMP + H+  (cytoplasm)

6. Oxygen Independent coproporphyrinogen-III oxidase, EC 1.3.99.22
   2 S-Adenosyl-L-methionine + Coproporphyrinogen III => 2 CO2 + 2 5-Deoxyadenosine + 2 L-methionine + Protoporphyrinogen IX  (cytoplasm)

7. cob(I)yrinic acid a,c-diamide adenosyltransferase, EC 2.5.1.17
   ATP + Cob(I)yrinate a,c diamide + H+ => Adenosyl cobyrinate diamide + triphosphate(5-)  (cytoplasm)
   Genes: 491076.4.1683_31.peg

8. adenosylcobyric acid synthase (glutamine-hydrolysing), EC 6.3.5.10
   Adenosyl cobyrinate diamide + 4 ATP + 4 L-glutamine + 4 H2O => adenosyl-cobyric acid + 4 ADP + 4 L-glutamate + 4 H+ + 4 phosphate  (cytoplasm)
   Genes: 491076.4.1264.peg

9. alpha-ribazole 5-phosphate phosphatase, EC 3.1.3.-
   N1-(5-Phospho-alpha-D-ribosyl)-5,6-dimethylbenzimidazole + H2O => phosphate + N1-(alpha-D-ribosyl)-5,6-dimethylbenzimidazole  (cytoplasm)

Genes: WP_005720005.1, 491076.4.1264.peg, 491076.4.1683_31.peg

Subsystem: Vitamin B12 metabolism